UTI89 (PaulineGHG/aucomana): pyrimidine deoxyribonucleotides de novo biosynthesis I
Organism: an organism or community that the file does not name
9 reactions and 14 genes.

1. HAM1-like protein (RXN-12195)
   H2O + CTP → H+ + phosphate + CDP  (cytosol)
   Genes: UTI89_C3343

2. ribonucleoside diphosphate reductase 1 (CDPREDUCT-RXN)
   CDP + a reduced thioredoxin → dCDP + an oxidized thioredoxin + H2O  (cytosol)
   Genes: (UTI89_C3036) or (UTI89_C2516) or (UTI89_C3035) or (UTI89_C2515) or (UTI89_C3155)

3. nucleoside diphosphate kinase (DCDPKIN-RXN)
   dCDP + ATP → dCTP + ADP  (cytosol)
   Genes: UTI89_C2840

4. ribonucleoside diphosphate reductase 1 (UDPREDUCT-RXN)
   UDP + a reduced thioredoxin → dUDP + an oxidized thioredoxin + H2O  (cytosol)
   Genes: (UTI89_C3036) or (UTI89_C2516) or (UTI89_C3035) or (UTI89_C2515) or (UTI89_C3155)

5. nucleoside diphosphate kinase (DUDPKIN-RXN)
   dUDP + ATP → dUTP + ADP  (cytosol)
   Genes: UTI89_C2840

6. deoxyuridine 5'-triphosphate nucleotidohydrolase (DUTP-PYROP-RXN)
   dUTP + H2O → H+ + dUMP + diphosphate  (cytosol)
   Genes: UTI89_C4184

7. thymidylate synthetase (THYMIDYLATESYN-RXN)
   a 5,10-methylenetetrahydrofolate + dUMP → dTMP + a 7,8-dihydrofolate  (cytosol)
   Genes: (UTI89_C3229) or (UTI89_C4433)

8. putative thymidylate kinase (DTMPKI-RXN)
   ATP + dTMP → ADP + dTDP  (cytosol)
   Genes: (UTI89_C1225) or (UTI89_C1168) or (UTI89_C1204) or (UTI89_C1224)

9. nucleoside diphosphate kinase (DTDPKIN-RXN)
   dTDP + ATP → dTTP + ADP  (cytosol)
   Genes: UTI89_C2840